Atrazine degradation in Limosilactobacillus reuteri
Subsystem of Lactobacillus reuteri strain 105d (Tjmoutinho/Lactobacillus), a genome-scale metabolic model of Limosilactobacillus reuteri. It holds 4 reactions and 3 genes.
The model file names no subsystems; reactions are grouped by the subsystem or pathway that their identifiers have in BiGG, VMH, KEGG or MetaCyc, so a group may be only a fragment of its pathway.

1. rxn04779 (rxn04779_c), EC 3.5.4.-
   H2O + H+ + Cyromazine <-> NH3 + N-Cyclopropylammeline  (cytosol)
   Genes: 1598_._343_._peg_._1846

2. rxn04780 (rxn04780_c), EC 3.5.4.-
   H2O + H+ + N-Cyclopropylammeline <-> NH3 + N-Cyclopropylammelide  (cytosol)
   Genes: 1598_._343_._peg_._1846

3. rxn04781 (rxn04781_c), EC 3.5.4.-
   H2O + H+ + N-Cyclopropylammelide <-> Cyanuric acid + Cyclopropylamine  (cytosol)
   Genes: 1598_._343_._peg_._1846

4. biuret amidohydrolase (rxn03849_c), EC 3.5.1.84
   H2O + Biuret <-> NH3 + Allophanate  (cytosol)
   Genes: 1598_._343_._peg_._1860 or 1598_._343_._peg_._2189

Genes: 1598_._343_._peg_._1846, 1598_._343_._peg_._1860, 1598_._343_._peg_._2189